DF (cumbof/muODE): mycolyl-arabinogalactan-peptidoglycan complex biosynthesis
Organism: an organism or community that the file does not name
4 reactions and 3 genes.

- UDP-glucose <=> UDP-galactose in the cytosol. UDPglucose 4-epimerase (EC 5.1.3.2), encoded by CP102279_1_2706 or CP102279_1_485.
- UDP-galactose <=> UDP-D-galacto-1,4-furanose in the cytosol. UDP-D-galactopyranose furanomutase (EC 5.4.99.9), encoded by CP102279_1_1117.
- UDP-N-acetylglucosamine <=> UDP-N-acetyl-D-galactosamine in the cytosol. UDP-N-acetyl-D-glucosamine 4-epimerase (EC 5.1.3.7), encoded by CP102279_1_2706 or CP102279_1_485.
- dTDPglucose <=> dTDP-galactose in the cytosol. dTDPglucose 4-epimerase (EC 5.1.3.2), encoded by CP102279_1_2706 or CP102279_1_485.

Genes: CP102279_1_2706, CP102279_1_485, CP102279_1_1117